1867846.3 (emmamglass/ProbioticsAndWomensHealth): Pantothenate and CoA biosynthesis
Organism: Legionella clemsonensis
10 reactions and 11 genes.
The model file names no subsystems; reactions are grouped by the subsystem or pathway that their identifiers have in BiGG, VMH, KEGG or MetaCyc, so a group may be only a fragment of its pathway.
The model names genes by KEGG entries, such as lcd:clem_02125. These are probably homologs, not this organism's own genes.

1. Acetolactate Synthase, EC 2.2.1.6
   2 Pyruvate + H+ → ALCTT + CO2  (cytosol)
   Genes: lcd:clem_02125 or rub:GBA63_11955 or lcd:clem_13030

2. CoA:apo-[acyl-carrier-protein] pantetheinephosphotransferase, EC 2.7.8.-, 2.7.8.7
   apo-ACP + CoA ⇌ Adenosine 3-5-bisphosphate + ACP  (cytosol)
   Genes: lcd:clem_09230

3. ATP:pantothenate 4'-phosphotransferase, EC 2.7.1.33, 2.7.1.34
   Pantetheine + ATP ⇌ Phosphopantetheine + ADP + H+  (cytosol)
   Genes: lcd:clem_04375

4. Pantetheine-Phosphate Adenylyltransferase, EC 2.7.7.3
   Phosphopantetheine + ATP → PPi + Dephospho-CoA  (cytosol)
   Genes: lcd:clem_01780 or rhoz:GXP67_34180

5. Dephospho-Coa Kinase, EC 2.7.1.24
   Dephospho-CoA + ATP → ADP + CoA + H+  (cytosol)
   Genes: lcd:clem_06775 or ntt:TAO_1727

6. ATP:pantothenate 4'-phosphotransferase, EC 2.7.1.33
   PAN + ATP ⇌ ADP + H+ + 4-phosphopantothenate  (cytosol)
   Genes: lcd:clem_04375

7. (R)-4'-Phosphopantothenate:L-Cysteine Ligase, EC 6.3.2.5
   4-phosphopantothenate + CTP + L-Cysteine → PPi + CMP + 2 H+ + (R)-4'-Phosphopantothenoyl-L-cysteine  (cytosol)
   Genes: lcd:clem_12830

8. N-[(R)-4'-Phosphopantothenoyl]-L-cysteine carboxy-lyase, EC 4.1.1.36
   (R)-4'-Phosphopantothenoyl-L-cysteine + H+ → CO2 + Phosphopantetheine  (cytosol)
   Genes: lcd:clem_12830

9. ATP:pantothenate 4'-phosphotransferase, EC 2.7.1.33
   N-Pantothenoylcysteine + ATP ⇌ ADP + H+ + (R)-4'-Phosphopantothenoyl-L-cysteine  (cytosol)
   Genes: lcd:clem_04375

10. 3-CH3-2-OXOBUTANOATE-OH-CH3-XFER-RXN, EC 2.1.2.11
   H2O + 3-Methyl-2-oxobutanoate + 5-10-Methylenetetrahydrofolate ⇌ 2-Dehydropantoate + Tetrahydrofolate  (cytosol)
   Genes: lcd:clem_01620

Genes: lcd:clem_02125, rub:GBA63_11955, lcd:clem_13030, lcd:clem_06775, ntt:TAO_1727, lcd:clem_09230, lcd:clem_01780, rhoz:GXP67_34180, lcd:clem_12830, lcd:clem_04375, lcd:clem_01620